Valine, leucine and isoleucine degradation in Xanthomonas campestris pv. campestris (strain ATCC 33913 / NCPPB 528 / LMG 568)
Subsystem of Path2Models BMID000000141960, a genome-scale metabolic model of Xanthomonas campestris pv. campestris (strain ATCC 33913 / NCPPB 528 / LMG 568). It holds 27 reactions and 33 genes.
The model assigns no subsystems; reactions are grouped by the KEGG pathway of their KEGG reaction, so a group may be only a fragment of its pathway. Arrows are two-way because the pipeline did not curate directions.

1. succinyl-CoA:acetoacetate CoA-transferase, EC 2.8.3.5
   acetoacetate + succinyl-CoA(5-) ⇌ acetoacetyl-CoA(4-) + succinate(2-)  (intracellular)
   Genes: XCC0627 or XCC0628

2. Acetyl-CoA:acetyl-CoA C-acetyltransferase, EC 2.3.1.16, 2.3.1.9
   CoA + acetoacetyl-CoA(4-) ⇌ 2 acetyl-CoA(4-)  (intracellular)
   Genes: XCC0194 or XCC1297

3. (S)-3-hydroxy-3-methylglutaryl-CoA acetoacetate-lyase (acetyl-CoA-forming), EC 4.1.3.4
   acetoacetate + acetyl-CoA(4-) ⇌ (3S)-3-hydroxy-3-methylglutaryl-CoA(5-)  (intracellular)
   Genes: XCC1832 or MetaCyc_GIXZ_1830_MONOMER

4. (S)-3-Hydroxy-3-methylglutaryl-CoA hydro-lyase (trans-3-methylglutaconyl-CoA-forming), EC 4.2.1.18
   H2O + 3-methylglutaconyl-CoA ⇌ (3S)-3-hydroxy-3-methylglutaryl-CoA(5-)  (intracellular)
   Genes: XCC1833

5. acetyl-CoA:propanoyl-CoA 2-C-acetyltransferase, EC 2.3.1.16, 2.3.1.9
   CoA + 2-methylacetoacetyl-CoA(4-) ⇌ acetyl-CoA(4-) + propionyl-CoA(4-)  (intracellular)
   Genes: XCC1978

6. (S)-Methylmalonate semialdehyde:NAD+ oxidoreductase (CoA-propanoylating), EC 1.2.1.27
   CoA + NAD(+) + (S)-methylmalonate semialdehyde ⇌ NADH(2-) + CO(2) + propionyl-CoA(4-)  (intracellular)
   Genes: XCC1260

7. R07603, EC 1.2.4.4
   2 H(+) + (S)-3-methyl-2-oxovalerate + Thiamine diphosphate ⇌ CO(2) + 2-Methyl-1-hydroxybutyl-TPP  (intracellular)
   Genes: XCC0544 or XCC1485

8. R07604, EC 1.2.4.4
   H(+) + [Dihydrolipoyllysine-residue (2-methylpropanoyl)transferase] S-(2-methylbutanoyl)dihydrolipoyllysine + Thiamine diphosphate ⇌ 2-Methyl-1-hydroxybutyl-TPP + Enzyme N6-(lipoyl)lysine  (intracellular)
   Genes: XCC0544 or XCC1485

9. enzyme N6-(dihydrolipoyl)lysine:NAD+ oxidoreductase, EC 1.8.1.4
   H(+) + NADH(2-) + Enzyme N6-(lipoyl)lysine ⇌ dihydrolipoylprotein + NAD(+)  (intracellular)
   Genes: XCC0544 or XCC1485 or XCC1486 or XCC1487 or XCC0427 or XCC0429 or XCC0430 or XCC0542 or XCC3625

10. (S)-2-methylbutanoyl-CoA:enzyme N6-(dihydrolipoyl)lysine S-(2-methylbutanoyl)transferase, EC 2.3.1.168
   dihydrolipoylprotein + 2-methylbutanoyl-CoA ⇌ CoA + [Dihydrolipoyllysine-residue (2-methylpropanoyl)transferase] S-(2-methylbutanoyl)dihydrolipoyllysine  (intracellular)
   Genes: XCC0544 or XCC1485

11. (3R)-beta-leucine:NAD+ oxidoreductase(deaminating), EC 1.4.1.9
   H2O + (3R)-beta-leucine zwitterion + NAD(+) ⇌ H(+) + NADH(2-) + NH4(+) + 3-oxo-4-methylpentanoate  (intracellular)
   Genes: XCC1299

12. L-leucine:NAD+ oxidoreductase (deaminating), EC 1.4.1.9
   H(+) + NADH(2-) + NH4(+) + 4-methyl-2-oxopentanoate ⇌ L-leucine zwitterion + H2O + NAD(+)  (intracellular)
   Genes: XCC1299 or XCC0850 or MetaCyc_GIXZ_1298_MONOMER

13. L-Leucine:2-oxoglutarate aminotransferase, EC 2.6.1.42, 2.6.1.6, 2.6.1.67
   4-methyl-2-oxopentanoate + L-glutamate ⇌ L-leucine zwitterion + 2-oxoglutarate  (intracellular)
   Genes: XCC0850 or XCC1299 or MetaCyc_GIXZ_849_MONOMER

14. L-Valine:2-oxoglutarate aminotransferase, EC 2.6.1.42, 2.6.1.6
   3-methyl-2-oxobutanoate + L-glutamate ⇌ L-valine zwitterion + 2-oxoglutarate  (intracellular)
   Genes: XCC0850 or XCC1299 or XCC3364 or MetaCyc_GIXZ_849_MONOMER

15. L-Isoleucine:2-oxoglutarate aminotransferase, EC 2.6.1.42, 2.6.1.67
   2-oxoglutarate + L-isoleucine zwitterion ⇌ (S)-3-methyl-2-oxovalerate + L-glutamate  (intracellular)
   Genes: XCC0850 or XCC1299 or MetaCyc_GIXZ_849_MONOMER

16. L-Isoleucine:oxygen oxidoreductase (deaminating), EC 1.4.3.2
   H2O + L-isoleucine zwitterion + dioxygen ⇌ NH4(+) + hydrogen peroxide + (S)-3-methyl-2-oxovalerate  (intracellular)
   Genes: XCC0850

17. L-Valine:NAD+ oxidoreductase(deaminating), EC 1.4.1.23, 1.4.1.9
   H(+) + NADH(2-) + NH4(+) + 3-methyl-2-oxobutanoate ⇌ L-valine zwitterion + H2O + NAD(+)  (intracellular)
   Genes: XCC1299 or XCC0850 or XCC3364

18. 3-Hydroxy-2-methylpropanoate:NAD+ oxidoreductase, EC 1.1.1.31, 1.1.1.35
   3-hydroxy-2-isobutyrate + NAD(+) ⇌ H(+) + NADH(2-) + (S)-methylmalonate semialdehyde  (intracellular)
   Genes: XCC1266 or XCC1264 or MetaCyc_GIXZ_1263_MONOMER

19. (S)-Methylmalonate semialdehyde:NAD+ oxidoreductase, EC 1.2.1.3
   H2O + NAD(+) + (S)-methylmalonate semialdehyde ⇌ 2 H(+) + NADH(2-) + methylmalonate(2-)  (intracellular)
   Genes: XCC0101 or XCC0809 or XCC1791

20. (2S,3S)-3-hydroxy-2-methylbutanoyl-CoA:NAD+ oxidoreductase, EC 1.1.1.178, 1.1.1.35
   H(+) + NADH(2-) + 2-methylacetoacetyl-CoA(4-) ⇌ (2S,3S)-3-hydroxy-2-methylbutanoyl-CoA(4-) + NAD(+)  (intracellular)
   Genes: XCC1266

21. (2S,3S)-3-Hydroxy-2-methylbutanoyl-CoA hydro-liase, EC 4.2.1.17
   H2O + 2-methylbut-2-enoyl-CoA ⇌ (2S,3S)-3-hydroxy-2-methylbutanoyl-CoA(4-)  (intracellular)
   Genes: XCC1266

22. L-Alanine:3-oxopropanoate aminotransferase, EC 2.6.1.18
   L-alanine zwitterion + (S)-methylmalonate semialdehyde ⇌ (S)-3-aminoisobutyric acid zwitterion + pyruvate  (intracellular)
   Genes: XCC2357

23. L-3-amino-isobutanoate:2-oxoglutarate aminotransferase, EC 2.6.1.22
   2-oxoglutarate + (S)-3-aminoisobutyric acid zwitterion ⇌ L-glutamate + (S)-methylmalonate semialdehyde  (intracellular)

24. 3-Methylcrotonoyl-CoA:carbon-dioxide ligase (ADP-forming), EC 6.4.1.4
   H(+) + ADP + phosphate + 3-methylglutaconyl-CoA ⇌ ATP + 3-methylbut-2-enoyl-CoA + bicarbonate  (intracellular)
   Genes: XCC0244 or XCC0245

25. 3-Hydroxyisopentyl-CoA hydro-lyase, EC 4.2.1.17
   H2O + 3-methylbut-2-enoyl-CoA ⇌ 3-hydroxyisovaleryl-CoA  (intracellular)
   Genes: XCC1266

26. 3-methylbutanoyl-CoA:(acceptor) 2,3-oxidoreductase, EC 1.3.8.4, 1.3.8.7, 1.3.99.10, 1.3.99.3
   H(+) + isovaleryl-CoA + FAD ⇌ H(+) + FADH2 + 3-methylbut-2-enoyl-CoA  (intracellular)
   Genes: XCC0246

27. (S)-3-Hydroxyisobutyryl-CoA hydro-lyase, EC 4.2.1.17
   H2O + methacrylyl-CoA ⇌ (S)-3-hydroxyisobutyryl-CoA  (intracellular)
   Genes: XCC1266

Genes: XCC0544, XCC1485, XCC1486, XCC1487, XCC0427, XCC0429, XCC0430, XCC0542, XCC3625, XCC0194, XCC1297, XCC1832, MetaCyc_GIXZ_1830_MONOMER, XCC0627, XCC0628, XCC1299, XCC1833, XCC0244, XCC0245, XCC1266, XCC0246, XCC0850, MetaCyc_GIXZ_1298_MONOMER, XCC3364, MetaCyc_GIXZ_849_MONOMER, XCC1978, XCC1264, MetaCyc_GIXZ_1263_MONOMER, XCC0101, XCC0809, XCC1791, XCC1260, XCC2357